Galactose metabolism in Abiotrophia defectiva ATCC 49176
Subsystem of panAbiotrophia (opencobra/cobratoolbox), a genome-scale metabolic model of Abiotrophia defectiva ATCC 49176. It holds 5 reactions and 6 genes.

reaction | equation | compartment | EC | gene rule | PMID
LACZ: b-galactosidase | H2O + Lactose → D-Galactose + D-glucose | cytosol | 3.2.1.108, 3.2.1.23 | 592010.4.peg.761 or 592010.4.peg.2885 or 592010.4.peg.1670 | -
GALK: Galactokinase | ATP + D-Galactose → ADP + D-galactopyranose 1-phosphate + H+ | cytosol | - | 592010.4.peg.265 | -
GALT: Galactose-1-Phosphate Uridylyltransferase | D-galactopyranose 1-phosphate + H+ + UTP ⇌ Diphosphate + UDP-D-galactose(2-) | cytosol | 2.7.7.10, 2.7.7.64 | 592010.4.peg.1211 | -
UDPG4E: UDPglucose 4-Epimerase | UDPglucose ⇌ UDP-D-galactose(2-) | cytosol | 5.1.3.2 | 592010.4.peg.3049 | -
UGLT: UDPglucose-Hexose-1-Phosphate Uridylyltransferase | D-galactopyranose 1-phosphate + UDPglucose ⇌ D-Glucose 1-phosphate + UDP-D-galactose(2-) | cytosol | 2.7.7.12 | - | -

Genes: 592010.4.peg.265, 592010.4.peg.1211, 592010.4.peg.761, 592010.4.peg.2885, 592010.4.peg.1670, 592010.4.peg.3049